Skeletal Muscle ['T1(81461)'] (ACabbia/tissueModels-distance): Fatty acid synthesis
Organism: an organism or community that the file does not name
11 reactions and 10 genes.
The model file names no subsystems; reactions are grouped by the subsystem or pathway that their identifiers have in BiGG, VMH, KEGG or MetaCyc, so a group may be only a fragment of its pathway.

- H2O + stearoyl-CoA(4-) <=> coenzyme A(4-) + H+ + stearate in the mitochondrion. RE0344 (EC 3.1.2.2), encoded by HGNC:18431 or HGNC:24157.
- icosanoyl-CoA + H2O <=> arachidate + coenzyme A(4-) + H+ in the mitochondrion. RE0577, encoded by HGNC:18431 or HGNC:24157.
- behenoyl-CoA(4-) + H2O <=> coenzyme A(4-) + behenate + H+ in the mitochondrion. RE0578, encoded by HGNC:18431 or HGNC:24157.
- H2O + tetracosanoyl-CoA(4-) <=> coenzyme A(4-) + H+ + lignocerate in the mitochondrion. RE0579, encoded by HGNC:18431 or HGNC:24157.
- behenoyl-CoA(4-) + H2O <=> coenzyme A(4-) + behenate + H+ in the cytoplasm. RE0578, encoded by HGNC:33128 or HGNC:33159 or HGNC:932.
- ATP(4-) + coenzyme A(4-) + myristate => AMP(2-) + diphosphate(3-) + myristoyl-CoA(4-) in the cytoplasm. fatty-acid--CoA ligase (myristate, n-C14:0), encoded by HGNC:3570.
- ATP(4-) + coenzyme A(4-) + palmitate => AMP(2-) + palmitoyl-CoA(4-) + diphosphate(3-) in the cytoplasm. fatty-acid--CoA ligase (palmitate, n-C16:0), encoded by HGNC:3571 or HGNC:3569 or HGNC:3570 or HGNC:3570 or HGNC:16496 or HGNC:16496.
- ATP(4-) + coenzyme A(4-) + stearate => AMP(2-) + diphosphate(3-) + stearoyl-CoA(4-) in the cytoplasm. fatty-acid--CoA ligase (stearate, n-C18:0), encoded by HGNC:3571 or HGNC:3569 or HGNC:3570 or HGNC:3570 or HGNC:16496 or HGNC:16496.
- ATP(4-) + coenzyme A(4-) + oleate => AMP(2-) + oleoyl-CoA(4-) + diphosphate(3-) in the cytoplasm. C181 fatty acid activation, encoded by HGNC:24174 or HGNC:3569 or HGNC:3570 or HGNC:3571.
- H2O + tetracosanoyl-CoA(4-) <=> coenzyme A(4-) + H+ + lignocerate in the cytoplasm. RE0579, encoded by HGNC:33128 or HGNC:33159 or HGNC:932.
- H2O + (15Z)-tetracosenoyl-CoA(4-) <=> coenzyme A(4-) + H+ + (15Z)-tetracosenoate in the cytoplasm. RE3237, no gene assigned.

Genes: HGNC:3570, HGNC:3571, HGNC:3569, HGNC:16496, HGNC:24174, HGNC:18431, HGNC:24157, HGNC:33128, HGNC:33159, HGNC:932